790_or_mb1_mdr_rdr_dp_mb2_lib_bz_fix (JorgeAEP/JorgeEspejel_MasterThesis): Alternate Carbon and Nitrogen source, Nucleotide Metabolism
Organism: an organism or community that the file does not name
6 reactions and 5 genes.
The model file names no subsystems; reactions are grouped by the subsystem or pathway that their identifiers have in BiGG, VMH, KEGG or MetaCyc, so a group may be only a fragment of its pathway.

1. Beta ureidopropionase
   3-Ureidoisobutyrate + H2O + 2 H+ => L-3-Amino-isobutanoate + CO2 + Ammonium  (cytosol)
   Genes: COMOFD_02899

2. Urate oxidase, EC 1.7.3.3
   H2O + O2 + Urate => 5-Hydroxyisourate + Hydrogen peroxide + H+  (cytosol)
   Genes: COMOFD_03152

3. Hydroxyisourate hydrolase, EC 3.5.2.17
   5-Hydroxyisourate + H2O <=> 5-Hydroxy-2-oxo-4-ureido-2,5-dihydro-1H-imidazole-5-carboxylate  (cytosol)
   Genes: COMOFD_01148

4. 5-Hydroxy-2-oxo-4-ureido-2,5-dihydro-1H-imidazole-5-carboxylate decarboxylase, spontaneous
   5-Hydroxy-2-oxo-4-ureido-2,5-dihydro-1H-imidazole-5-carboxylate + H+ => Allantoin + CO2  (cytosol)
   Genes: COMOFD_01146

5. Allantoin racemase
   Allantoin (alltn__R_c) <=> Allantoin (alltn_c)  (cytosol)
   Genes: COMOFD_01200

6. 2 oxo 4 hydroxy 4 carboxy 5 ureidoimidazoline decarboxylase  alltn R producing
   5-Hydroxy-2-oxo-4-ureido-2,5-dihydro-1H-imidazole-5-carboxylate + H+ => Allantoin + CO2  (cytosol)
   Genes: none (spontaneous)